Propanoate metabolism in Clostridium bolteae 90A5
Subsystem of AGORA2 Clostridium bolteae 90A5, a genome-scale metabolic model of Clostridium bolteae 90A5, version 2.01. It holds 10 reactions and 25 genes.

- 2-Hydroxybutyrate + Nicotinamide adenine dinucleotide <-> 2-Oxobutanoate + proton + Nicotinamide adenine dinucleotide - reduced in the cytosol. 2-Hydroxybutyrate:NAD+ Oxidoreductase (EC 1.1.1.27), encoded by WP_024725852.1 or HMPREF1095_RS14905.
- 2-Oxobutanoate + Coenzyme A -> Formate + Propanoyl-CoA in the cytosol. 2-Oxobutanoate formate lyase (EC 2.3.1.54), encoded by HMPREF1095_RS19455 or HMPREF1095_RS19460 or HMPREF1095_RS19390 or HMPREF1095_RS01445 or HMPREF1095_RS01365.
- choloyl-CoA(4-) + Propanoyl-CoA <-> 3alpha,7alpha,12alpha-trihydroxy-24-oxo-5beta-cholestan-26-oyl-CoA(4-) + Coenzyme A in the cytosol. Propanoyl-CoA:acetyl-CoA C-acyltransferase, encoded by HMPREF1095_RS27835 or WP_038282323.1 or HMPREF1095_RS16030.
- hydrogenphosphate + Propanoyl-CoA -> Coenzyme A + Propanoyl phosphate in the cytosol. Phosphate acetyltransferase (EC 2.3.1.8), encoded by HMPREF1095_RS09485 or WP_002564327.1.
- ADP + Propanoyl phosphate <-> ATP + Propionate in the cytosol. Propionate kinase (EC 2.7.2.1), encoded by HMPREF1095_RS09490 or WP_002564326.1.
- (S)-methylmalonyl-CoA(5-) + Pyruvate <-> Oxaloacetate + Propanoyl-CoA in the cytosol. S 2 Methyl 3 oxopropanoyl CoA pyruvate carboxyltransferase, encoded by WP_002564514.1 or HMPREF1095_RS08275.
- Malonyl-CoA + Pyruvate <-> Acetyl-CoA + Oxaloacetate in the cytosol. Malonyl CoA pyruvate carboxytransferase, encoded by WP_002564514.1 or HMPREF1095_RS08275.
- Acetoacetate + ATP + Coenzyme A -> Acetoacetyl-CoA + AMP + Diphosphate in the cytosol. Acetoacetyl Coenzyme A:Acetate Coa-Transferase (EC 6.2.1.16), encoded by (HMPREF1095_RS00905 or HMPREF1095_RS20225 or HMPREF1095_RS17565 or HMPREF1095_RS04785 or HMPREF1095_RS04595) and unknown gene.
- ATP + proton + Isobutyrate, 2-Methylpropanoate <-> 2-Methylpropanoyl phosphate + ADP in the cytosol. ATP:branched-chain-fatty-acid 1-phosphotransferase, encoded by WP_002567271.1 or WP_002568201.1.
- Coenzyme A + 3-oxopropanoate + Nicotinamide adenine dinucleotide phosphate <-> proton + Malonyl-CoA + Nicotinamide adenine dinucleotide phosphate - reduced in the cytosol. 3-Oxopropanoate:NADP+ oxidoreductase (decarboxylating, CoA-acetylating), encoded by HMPREF1095_RS09310 or WP_002564361.1.